Pathway: Naphthalene degradation - Staphylococcus aureus subsp. aureus JH9 (MRSA/VISA)
KEGG pathway saj00626
Organism: Staphylococcus aureus subsp. aureus JH9 (MRSA/VISA) (Prokaryotes > Bacteria > Bacilli > Staphylococcus)
Genes are placed on KEGG's reference pathway by orthology. The organism may not use every step.
Class: Metabolism > Xenobiotics biodegradation and metabolism

## Reactions
* 1-Hydroxymethylnaphthalene => 1-Naphthaldehyde. 1-Hydroxymethylnaphthalene + NAD+ <=> 1-Naphthaldehyde + NADH + H+ (R06917, EC 1.1.1.1). Catalysed by acetaldehyde dehydrogenase / alcohol dehydrogenase: SaurJH9_0134; alcohol dehydrogenase, propanol-preferring: SaurJH9_0628.
* (2-Naphthyl)methanol => 2-Naphthaldehyde. (2-Naphthyl)methanol + NAD+ <=> 2-Naphthaldehyde + NADH + H+ (R06927, EC 1.1.1.1). Catalysed by acetaldehyde dehydrogenase / alcohol dehydrogenase: SaurJH9_0134; alcohol dehydrogenase, propanol-preferring: SaurJH9_0628.
